Lactobacillus plantarum strain P22 (Tjmoutinho/Lactobacillus): Steroid biosynthesis
Organism: Lactiplantibacillus plantarum
4 reactions and 1 gene.
The model file names no subsystems; reactions are grouped by the subsystem or pathway that their identifiers have in BiGG, VMH, KEGG or MetaCyc, so a group may be only a fragment of its pathway.

reaction | equation | compartment | EC | gene rule | PMID
rxn07312_c: rxn07312 | S-Adenosyl-L-methionine + Cycloartenol ⇌ S-Adenosyl-homocysteine + H+ + 24-Methylenecycloartanol | cytosol | 2.1.1.41 | 1590_._325_._peg_._754 | -
rxn03063_c: S-Adenosyl-L-methionine:zymosterol C-methyltransferase | S-Adenosyl-L-methionine + Zymosterol ⇌ S-Adenosyl-homocysteine + H+ + Fecosterol | cytosol | 2.1.1.41 | 1590_._325_._peg_._754 | -
rxn02290_c: (S)-2,3-Epoxysqualene mutase (cyclizing, lanosterol-forming) | Lanosterol → Squalene 2,3-oxide | cytosol | 5.4.99.7 | - | -
rxn02063_c: squalene,NADPH:oxygen oxidoreductase (2,3-epoxidizing) | H2O + NADP + Squalene 2,3-oxide → NADPH + O2 + H+ + Supraene | cytosol | 1.14.13.132, 1.14.99.7 | - | -